Fructose and mannose metabolism in Acinetobacter baumannii AB 2007 16 27 01
Subsystem of AGORA2 Acinetobacter baumannii AB 2007 16 27 01, a genome-scale metabolic model of Acinetobacter baumannii AB 2007 16 27 01, version 2.01. It holds 3 reactions and 4 genes.

reaction | equation | compartment | EC | gene rule | PMID
FBA2: D-Fructose 1-Phosphate D-Glyceraldehyde-3-Phosphate-Lyase | D-Fructose 1-phosphate ⇌ Dihydroxyacetone phosphate + D-Glyceraldehyde | cytosol | 4.1.2.13 | B750_RS0101355 | -
PMANM: Phosphomannomutase | D-Mannose 1-phosphate ⇌ D-Mannose 6-phosphate | cytosol | 5.4.2.8 | B750_RS0105860 or B750_RS0106795 | -
MAN6PI: Mannose-6-Phosphate Isomerase | D-Mannose 6-phosphate ⇌ D-Fructose 6-phosphate | cytosol | 5.3.1.8 | B750_RS0100430 | -